Eubacterium_ramulus_ATCC_29099_SEED_model (Waschina/gapseqEval): D-Glutamine and D-glutamate metabolism
Organism: Eubacterium ramulus ATCC 29099
4 reactions and 3 genes.
The model file names no subsystems; reactions are grouped by the subsystem or pathway that their identifiers have in BiGG, VMH, KEGG or MetaCyc, so a group may be only a fragment of its pathway.

reaction | equation | compartment | EC | gene rule | PMID
glutamate racemase | L-Glutamate ⇌ D-Glutamate | cytosol_0 | 5.1.1.3 | fig|1256908.6.peg.383 or fig|1256908.6.peg.2969 | -
D glutamate hydro lyase cyclizing 5 oxo D proline forming | D-Glutamate ⇌ H2O + 5-Oxo-D-proline | cytosol_0 | 4.2.1.48 | fig|1256908.6.peg.1762 | -
UDP-N-acetylmuramoyl-L-alanine:D-glutamate ligase(ADP-forming) | D-Glutamate + UDP-N-acetylmuramoyl-L-alanine + ATP → ADP + Phosphate + UDP-N-acetylmuramoyl-L-alanyl-D-glutamate + H+ | cytosol_0 | 6.3.2.9 | unknown gene | -
UDP-N-acetylmuramate:L-alanine ligase (ADP-forming) | ATP + UDP-MurNAc + L-Alanine → H+ + Phosphate + ADP + UDP-N-acetylmuramoyl-L-alanine | cytosol_0 | 6.3.2.8 | unknown gene | -

Genes: fig|1256908.6.peg.1762, fig|1256908.6.peg.383, fig|1256908.6.peg.2969